One subsystem of Cupriavidus_necator_Comp2GPR (vttresearch/Comp2GPR), a genome-scale metabolic model of Cupriavidus necator: 7 reactions and 4 genes.
The model file names no subsystems; reactions are grouped by the subsystem or pathway that their identifiers have in BiGG, VMH, KEGG or MetaCyc, so a group may be only a fragment of its pathway.

- α-D-glucosamine 1-phosphate + acetyl-CoA <=> CoA + N-acetyl-α-D-glucosamine 1-phosphate + H+ in the cytosol. 2.3.1.157-RXN, encoded by glmU [H16_A0262]. Rhea 13726; KEGG R05332.
- H+ + N-acetyl-α-D-glucosamine 1-phosphate + UTP <=> UDP-N-acetyl-α-D-glucosamine + diphosphate in the cytosol. NAG1P-URIDYLTRANS-RXN (EC 2.7.7.23), encoded by glmU [H16_A0262]. Rhea 13510; KEGG R00416.
- UDP-N-acetyl-α-D-glucosamine => UDP-2-acetamido-2,6-dideoxy-β-L-arabino-hex-4-ulose + H2O in the cytosol. RXN-9998 (EC 4.2.1.115), encoded by h16_B0038 [H16_B0038]. Rhea 26112; KEGG R09697.
- H2O + D_GLUCOSAMINE_6_P => β-D-fructofuranose 6-phosphate + ammonium in the cytosol. GLUCOSAMINE-6-P-DEAMIN-RXN (EC 3.5.99.6), encoded by nagB [H16_A0315]. Rhea 12175; KEGG R00765.
- L-glutamine + β-D-fructofuranose 6-phosphate <=> L-glutamate + D_GLUCOSAMINE_6_P in the cytosol. L-GLN-FRUCT-6-P-AMINOTRANS-RXN (EC 2.6.1.16), encoded by glmS [H16_A0263]. Rhea 13237; KEGG R00768.
- UDP-N-acetyl-α-D-glucosamine <=> H2O + UDP-2-acetamido-2,6-dideoxy-α-D-xylo-hex-4-ulose in the cytosol. RXN-13252 (EC 4.2.1.135), encoded by h16_B0038 [H16_B0038]. Rhea 30824; KEGG R10266.
- UDP-N-acetyl-α-D-glucosamine <=> UDP_N_ACETYL_D_GALACTOSAMINE in the cytosol. UDP-N-ACETYLGLUCOSAMINE-4-EPIMERASE-RXN (EC 5.1.3.7), no gene assigned. Rhea 20520; KEGG R00418.

Subsystem: Amino sugar and nucleotide sugar metabolism